AGORA2 Ralstonia pickettii NBRC 102503: Methionine and cysteine metabolism
Organism: Ralstonia pickettii NBRC 102503
17 reactions and 22 genes.

reaction | equation | compartment | EC | gene rule | PMID
5MTHCYST: Methyltransferase | 5 Methyltetrahydropteroyltri L glutamate + S-Adenosyl-L-homocysteine + proton ⇌ S-Adenosyl-L-methionine + Tetrahydropteroyltri L glutamate | cytosol | 2.1.1.- | RP3_RS14095 | -
AHC: Adenosylhomocysteinase | S-Adenosyl-L-homocysteine + Water ⇌ Adenosine + L-homocysteine | cytosol | 3.3.1.1 | RP3_RS12495 | -
AHSERL3: O-Acetyl-L-homoserine acetate-lyase | O-Acetyl-L-homoserine + Reduced thioredoxin + thiosulfate(2-) ⇌ Acetate + proton + L-homocysteine + Sulfite + Oxidized thioredoxin | cytosol | 2.5.1.49 | RP3_RS05365 or RP3_RS03710 or RP3_RS15940 | -
METSr: 5-MethyltetrahydrofolateL-homocysteine S-methyltransferase | 5-Methyltetrahydrofolate + L-homocysteine ⇌ proton + L-methionine + 5,6,7,8-Tetrahydrofolate | cytosol | 2.1.1.13 | RP3_RS16515 or RP3_RS16520 | -
METAT: Methionine Adenosyltransferase | ATP + Water + L-methionine → S-Adenosyl-L-methionine + hydrogenphosphate + Diphosphate | cytosol | 2.5.1.6 | RP3_RS18310 | -
METSOXR1r: L-methionine-S-oxide reductase, reversible | L-Methionine Sulfoxide + Reduced thioredoxin ⇌ Water + L-methionine + Oxidized thioredoxin | cytosol | 1.8.4.13, 1.8.4.14 | RP3_RS01510 | -
MTHPTGHM: 5 methyltetrahydropteroyltriglutamate homocysteine S methyltransferase | 5 Methyltetrahydropteroyltri L glutamate + L-homocysteine → L-methionine + Tetrahydropteroyltri L glutamate | cytosol | 2.1.1.14 | RP3_RS14095 | -
AHCYSNS_r: S-adenosylhomocysteine nucleosidase reversible | S-Adenosyl-L-homocysteine + Water ⇌ Adenine + S-Ribosyl-L-homocysteine | cytosol | 3.2.2.9 | RP3_RS21095 and RP3_RS21095 | -
CYSTL: cystathionine b-lyase | L-cystathionine + Water → L-homocysteine + Ammonium + Pyruvate | cytosol | 4.4.1.8 | RP3_RS19515 or RP3_RS06870 or RP3_RS14460 or RP3_RS07435 or RP3_RS07430 | -
HSERTA: homoserine O-trans-acetylase | Acetyl-CoA + L-homoserine ⇌ O-Acetyl-L-homoserine + Coenzyme A | cytosol | 2.3.1.31 | RP3_RS12840 | -
AHSERL2: O-acetylhomoserine (thiol)-lyase | O-Acetyl-L-homoserine + Hydrogen sulfide → Acetate + proton + L-homocysteine | cytosol | 2.5.1.49 | RP3_RS05365 or RP3_RS03710 or RP3_RS15940 | -
RE3009C | Phosphoadenosine phosphosulfate + Reduced thioredoxin → 2 proton + adenosine 3,5-bismonophosphate(4-) + Sulfite + Oxidized thioredoxin | cytosol | - | RP3_RS09035 and RP3_RS09035 | -
SERATi: Serine acetyltransferase (EC 2.3.1.30) | Acetyl-CoA + L-serine → O-Acetyl-L-serine + Coenzyme A | cytosol | 2.3.1.30 | RP3_RS21875 or RP3_RS00085 or RP3_RS04610 | -
CYSS: cysteine synthase | O-Acetyl-L-serine + Hydrogen sulfide → Acetate + L-cysteine + proton | cytosol | 2.5.1.47 | RP3_RS01145 | -
CYSDS: Cysteine Desulfhydrase | L-cysteine + Water → Hydrogen sulfide + Ammonium + Pyruvate | cytosol | 4.4.1.1 | RP3_RS06870 or RP3_RS19515 or RP3_RS14460 or RP3_RS07430 or RP3_RS07435 | -
SHSL2: O-succinylhomoserine lyase (H2S), irreversible | Hydrogen sulfide + O-Succinyl-L-homoserine → proton + L-homocysteine + Succinate | cytosol | 4.2.99.9 | RP3_RS15940 or RP3_RS05365 or RP3_RS03710 | -
r0060: L-Serine Ammonia-Lyase Ec:4.3.1.17 | L-serine → Ammonium + Pyruvate | cytosol | 4.3.1.17 | RP3_RS20810 and RP3_RS20810 | -